# Cardiolipin Biosynthesis CL(a-13:0/i-19:0/i-15:0/a-21:0) (SMP0047679, PW048585)

Organism: Homo sapiens
Category: Disease

## Reactions and transport
1. NADH + Dihydroxyacetone phosphate + Hydrogen Ion => NAD + Glycerol 3-phosphate; catalysed by Glycerol-3-phosphate dehydrogenase [NAD(+)], cytoplasmic (GPD1)
2. Anteisotridecanoyl-CoA + Glycerol 3-phosphate => Coenzyme A + LPA(a-13:0/0:0); catalysed by Glycerol-3-phosphate acyltransferase 1, mitochondrial (GPAM)
3. LPA(a-13:0/0:0) + Isononadecanoyl-CoA => Coenzyme A + PA(a-13:0/i-19:0); catalysed by 1-acyl-sn-glycerol-3-phosphate acyltransferase epsilon (AGPAT5)
4. Cytidine triphosphate + PA(a-13:0/i-19:0) => CDP-DG(a-13:0/i-19:0) + Pyrophosphate; catalysed by Phosphatidate cytidylyltransferase 2 (CDS2); EC 2.7.7.41
5. CDP-DG(a-13:0/i-19:0) + Glycerol 3-phosphate => Cytidine monophosphate + PGP(a-13:0/i-19:0); catalysed by CDP-diacylglycerol--glycerol-3-phosphate 3-phosphatidyltransferase, mitochondrial (PGS1); EC 2.7.8.5
6. Water + PGP(a-13:0/i-19:0) => PG(a-13:0/i-19:0) + Phosphate; catalysed by Phosphatidylglycerophosphatase and protein-tyrosine phosphatase 1 (PTPMT1)
7. PG(a-13:0/i-19:0) + CDP-DG(i-15:0/a-21:0) => Cytidine monophosphate + CL(a-13:0/i-19:0/i-15:0/a-21:0); catalysed by Cardiolipin synthase (CRLS1)

## Linked pathways
Glycolysis via Dihydroxyacetone phosphate

## Proteins
Phosphatidate cytidylyltransferase 2 (CDS2, O95674); Cardiolipin synthase (CRLS1, Q9UJA2); CDP-diacylglycerol--glycerol-3-phosphate 3-phosphatidyltransferase, mitochondrial (PGS1, Q32NB8); Glycerol-3-phosphate acyltransferase 1, mitochondrial (GPAM, Q9HCL2); Glycerol-3-phosphate dehydrogenase [NAD(+)], cytoplasmic (GPD1, P21695); Phosphatidylglycerophosphatase and protein-tyrosine phosphatase 1 (PTPMT1, Q8WUK0); 1-acyl-sn-glycerol-3-phosphate acyltransferase epsilon (AGPAT5, Q9NUQ2)

## Metabolites
Anteisotridecanoyl-CoA; CDP-DG(a-13:0/i-19:0); CDP-DG(i-15:0/a-21:0); CL(a-13:0/i-19:0/i-15:0/a-21:0); Coenzyme A; Cytidine monophosphate; Cytidine triphosphate; Dihydroxyacetone phosphate; Glycerol 3-phosphate; Hydrogen Ion; Isononadecanoyl-CoA; LPA(a-13:0/0:0); NAD; NADH; PA(a-13:0/i-19:0); PG(a-13:0/i-19:0); PGP(a-13:0/i-19:0); Phosphate; Pyrophosphate; Water

## Description
Cardiolipin (CL) is an important component of the inner mitochondrial membrane where it constitutes about 20% of the total lipid composition. It is essential for the optimal function of numerous enzymes that are involved in mitochondrial energy metabolism. (Wikipedia) Cardiolipin biosynthesis occurs mainly in the mitochondria, but there also exists an alternative synthesis route for CDP-diacylglycerol that takes place in the endoplasmic reticulum. This second route may supplement this pathway. All membrane-localized enzymes are coloured dark green in the image. First, dihydroxyacetone phosphate (or glycerone phosphate) from glycolysis is used by the cytosolic enzyme glycerol-3-phosphate dehydrogenase [NAD(+)] to synthesize sn-glycerol 3-phosphate. Second, the mitochondrial outer membrane enzyme glycerol-3-phosphate acyltransferase esterifies an acyl-group to the sn-1 position of sn-glycerol 3-phosphate to form 1-acyl-sn-glycerol 3-phosphate (lysophosphatidic acid or LPA). Third, the enzyme 1-acyl-sn-glycerol-3-phosphate acyltransferase converts LPA into phosphatidic acid (PA or 1,2-diacyl-sn-glycerol 3-phosphate) by esterifying an acyl-group to the sn-2 position of the glycerol backbone. PA is then transferred to the inner mitochondrial membrane to continue cardiolipin synthesis. Fourth, magnesium-dependent phosphatidate cytidylyltransferase catalyzes the conversion of PA into CDP-diacylglycerol. Fifth, CDP-diacylglycerol--glycerol-3-phosphate 3-phosphatidyltransferase synthesizes phosphatidylglycerophosphate (PGP). Sixth, phosphatidylglycerophosphatase and protein-tyrosine phosphatase dephosphorylates PGP to form phosphatidylglycerol (PG). Last, cardiolipin synthase catalyzes the synthesis of cardiolipin by transferring a phosphatidyl group from a second CDP-diacylglycerol to PG. It requires a divalent metal cation cofactor. Newly synthesized cardiolipins undergo remodeling, a process carried out by the enzyme tafazzin. A mutated tafazzin gene disrupts this post-synthetic remodeling and causes Barth syndrome (BTHS), an X-linked human disease (PMID: 16973164). BTHS patients seem to lack acyl specificity and consequently, many potential cardiolipin species can exist (PMID: 16226238).

## References
PMID 16678169, PMID 21173190, PMID 22409430, PMID 18238778, PMID 16460752, PMID 24549054, PMID 7772607, PMID 14702039, PMID 17974005